Lysine degradation - Mycobacterium tuberculosis KZN 605
KEGG pathway mtz00310
Organism: Mycobacterium tuberculosis KZN 605 (Prokaryotes > Bacteria > Actinomycetota > Mycobacterium)
The steps and any description are KEGG's general ones. This genome's genes are matched to them by orthology.
Class: Metabolism > Amino acid metabolism

[Reactions]
5-Aminopentanoate <=> 5-Oxopentanoate. 5-Aminopentanoate + 2-Oxoglutarate <=> 5-Oxopentanoate + L-Glutamate (R02274, EC 2.6.1.48). Catalysed by 4-aminobutyrate aminotransferase / (S)-3-amino-2-methylpropionate transaminase / 5-aminovalerate transaminase: TBXG_001371.
5-Oxopentanoate <=> Glutarate. 5-Oxopentanoate + NAD+ + H2O <=> Glutarate + NADH + H+ (R02401, EC 1.2.1.20). Catalysed by succinate-semialdehyde dehydrogenase / glutarate-semialdehyde dehydrogenase: TBXG_000236, TBXG_002246.
Glutaryl-CoA => Crotonoyl-CoA. Glutaryl-CoA + Electron-transferring flavoprotein <=> Crotonoyl-CoA + Reduced electron-transferring flavoprotein + CO2 (R02488, EC 1.3.8.6). Catalysed by glutaryl-CoA dehydrogenase: TBXG_000399.
Crotonoyl-CoA => (S)-3-Hydroxybutanoyl-CoA. (S)-3-Hydroxybutanoyl-CoA <=> Crotonoyl-CoA + H2O (R03026, EC 4.2.1.17). Catalysed by enoyl-CoA hydratase: TBXG_002897, TBXG_001474, TBXG_002489, TBXG_000920; 3-hydroxyacyl-CoA dehydrogenase / enoyl-CoA hydratase / 3-hydroxybutyryl-CoA epimerase: TBXG_003109.
(S)-3-Hydroxybutanoyl-CoA <=> Acetoacetyl-CoA. (S)-3-Hydroxybutanoyl-CoA + NAD+ <=> Acetoacetyl-CoA + NADH + H+ (R01975, EC 1.1.1.35). Catalysed by 3-hydroxyacyl-CoA dehydrogenase / enoyl-CoA hydratase / 3-hydroxybutyryl-CoA epimerase: TBXG_003109.
Acetoacetyl-CoA => Acetyl-CoA. 2 Acetyl-CoA <=> CoA + Acetoacetyl-CoA (R00238, EC 2.3.1.9). Catalysed by acetyl-CoA C-acetyltransferase: TBXG_000246, TBXG_002109, TBXG_003110, TBXG_003054, TBXG_003561, TBXG_003571, TBXG_002635, TBXG_002893, TBXG_003538.
L-2-Aminoadipate 6-semialdehyde <=> L-2-Aminoadipate (R13037). Catalysed by L-aminoadipate-semialdehyde dehydrogenase: TBXG_003321.
Enzyme N6-(dihydrolipoyl)lysine => Enzyme N6-(lipoyl)lysine. Enzyme N6-(dihydrolipoyl)lysine + NAD+ <=> Enzyme N6-(lipoyl)lysine + NADH + H+ (R07618, EC 1.8.1.4). Catalysed by dihydrolipoyl dehydrogenase: TBXG_000462.
(S)-5-Amino-3-oxohexanoic acid => Acetoacetate + L-3-Aminobutyryl-CoA. (S)-5-Amino-3-oxohexanoic acid + Acetyl-CoA <=> L-3-Aminobutyryl-CoA + Acetoacetate (R10564, EC 2.3.1.247). Catalysed by 3-keto-5-aminohexanoate cleavage enzyme: TBXG_002259.
4-Trimethylammoniobutanal => 4-Trimethylammoniobutanoate. 4-Trimethylammoniobutanal + NAD+ + H2O <=> 4-Trimethylammoniobutanoate + NADH + H+ (R03283, EC 1.2.1.3). Catalysed by aldehyde dehydrogenase (NAD+): TBXG_000148, TBXG_000225, TBXG_000776.
